Stanieria-Cyanosphaera (paromita98/RECONSTRUCTION-OF-GENOME-SCALE-METABOLIC-MODEL): 3,8-divinyl-chlorophyllide a biosynthesis I (aerobic, light-dependent)
Organism: Stanieria cyanosphaera
14 reactions and 9 genes.

1. Uroporphyrinogen-III carboxy-lyase (rxn02288_c0), EC 4.1.1.37
   4 H+ + UroporphyrinogenIII -> 4 CO2 + CoproporphyrinogenIII  (cytosol)
   Genes: NC_019748_1_2074116_2073103
   KEGG R03197; MetaNetX MNXR105140

2. Coproporphyrinogen:oxygen oxidoreductase(decarboxylating) (rxn02303_c0), EC 1.3.3.3
   2 H+ + O2 + CoproporphyrinogenIII -> 2 H2O + 2 CO2 + ProtoporphyrinogenIX  (cytosol)
   Genes: NC_019748_1_4391454_4390468
   KEGG R03220; MetaNetX MNXR96880

3. Protoporphyrinogen-IX:oxygen oxidoreductase (rxn02304_c0), EC 1.3.3.4
   3 O2 + 2 ProtoporphyrinogenIX -> 6 H2O + 2 Protoporphyrin  (cytosol)
   Genes: NC_019748_1_3733270_3732713

4. Magnesium-protoporphyrin IX chelatase (rxn02733_c0), EC 6.6.1.1
   H2O + ATP + Protoporphyrin + Mg <-> Phosphate + 3 H+ + ADP + Mg-protoporphyrin IX  (cytosol)
   Genes: NC_019748_1_1336397_1335339 and NC_019748_1_3303412_3305427 and NC_019748_1_3939816_3943580
   KEGG R03877; MetaNetX MNXR101721

5. S-adenosyl-L-methionine:magnesium-protoporphyrin-IX O-methyltransferase (rxn02959_c0), EC 2.1.1.11
   S-Adenosyl-L-methionine + Mg-protoporphyrin IX <-> S-Adenosyl-homocysteine + Mg-Protoporphyrin IX 13-monomethyl ester  (cytosol)
   Genes: NC_019748_1_1228685_1229356
   KEGG R04237; MetaNetX MNXR101728

6. magnesium-protoporphyrin-IX 13-monomethyl ester,NADPH:oxygen oxidoreductase (hydroxylating) (rxn04152_c0), EC 1.14.13.81
   H+ + O2 + NADPH + Mg-Protoporphyrin IX 13-monomethyl ester -> H2O + NADP + 13(1)-Hydroxy-Mg-protoporphyrin IX 13-monomethyl ester  (cytosol)
   Genes: NC_019748_1_4840541_4841572

7. magnesium-protoporphyrin-IX 13-monomethyl ester,NADPH:oxygen oxidoreductase (hydroxylating) (rxn04153_c0), EC 1.14.13.81
   H+ + O2 + NADPH + 13(1)-Hydroxy-Mg-protoporphyrin IX 13-monomethyl ester -> 2 H2O + NADP + 13(1)-Oxo-Mg-protoporphyrin IX 13-monomethyl ester  (cytosol)
   Genes: NC_019748_1_4840541_4841572

8. magnesium-protoporphyrin-IX 13-monomethyl ester,NADPH:oxygen oxidoreductase (hydroxylating) (rxn04154_c0), EC 1.14.13.81
   O2 + NADPH + 13(1)-Oxo-Mg-protoporphyrin IX 13-monomethyl ester -> 2 H2O + NADP + Divinylprotochlorophyllide  (cytosol)
   Genes: NC_019748_1_4840541_4841572

9. chlorophyllide-a:NADP+ 7,8-oxidoreductase (rxn04162_c0), EC 1.3.1.33
   NADP + Divinyl chlorophyllide a <-> H+ + NADPH + Divinylprotochlorophyllide  (cytosol)
   Genes: NC_019748_1_4251978_4251019
   MetaNetX MNXR110109

10. protoporphyrinogen oxidase (aerobic) (rxn09179_c0), EC 1.3.3.4
   1.5 O2 + ProtoporphyrinogenIX -> 3 H2O + Protoporphyrin  (cytosol)
   Genes: NC_019748_1_3733270_3732713

11. protoporphyrinogen oxidase (anaerobic) (rxn09180_c0), EC 1.3.3.4
   3 Fumarate + ProtoporphyrinogenIX -> 3 Succinate + Protoporphyrin  (cytosol)
   Genes: NC_019748_1_3733270_3732713

12. coproporphyrinogen oxidase (rxn12220_c0), EC 1.3.3.3
   2 H+ + 2 O2 + CoproporphyrinogenIII -> 2 CO2 + 2 H2O2 + ProtoporphyrinogenIX  (cytosol)
   Genes: NC_019748_1_4391454_4390468

13. Chlorophyllide-a:NADP+ 7,8-oxidoreductase (rxn02716_c0), EC 1.3.1.33
   NADP + Chlorophyllide <-> H+ + NADPH + Protochlorophyllide  (cytosol)
   Genes: NC_019748_1_4251978_4251019
   KEGG R03845; MetaNetX MNXR108471

14. Uroporphyrinogen I carboxy-lyase (rxn03384_c0), EC 4.1.1.37
   4 H+ + UroporphyrinogenI -> 4 CO2 + CoproporphyrinogenI  (cytosol)
   Genes: NC_019748_1_2074116_2073103
   KEGG R04972; MetaNetX MNXR105141